Generic genome-scale metabolic model of Homo sapiens (QuantitativeBiology/ai-hackathon-humangem): Exchange/demand reactions (part 1 of 2)
Organism: Homo sapiens
1652 reactions.

Boundary reactions, extracellular, leaves the system: 1-Acyl Phosphoglycerol; fatty acid 9-cis-retinol; adrenic acid; eicosanoate; arachidonate; ATP; Beta-Tocopherol; DPA; ceramide-1P pool; DHA; 1,2-diacylglycerol-LD-TAG pool; (4Z,7Z,10Z,13Z,16Z)-DPA; dihomo-gamma-linolenate; omega-3-arachidonic acid; elaidate; Ley Glycolipid; (S)-Glycerate; glycogenin G4G7; Glycogen, Structure 4 (Glycogenin-1,6-{2[1,4-Glc], [1,4-Glc]}); Glycogen, Structure 5 (Glycogenin-2[1,4-Glc]); palmitolate; cerotic acid; histamine; margaric acid; lignocerate; (6Z,9Z)-octadecadienoic acid; gamma-linolenate; 2-lysolecithin pool; 1-acylglycerol-3P pool; nervonic acid; PC-LD pool; PE-LD pool; PG-CL pool; (3S)-phytanic acid; PS-LD pool; pentadecylic acid; retinyl-ester; 9-cis-retinol; 11-cis-retinol; stearidonic acid; TAG-VLDL pool; (6Z,9Z,12Z,15Z,18Z,21Z)-THA; (9Z,12Z,15Z,18Z,21Z)-TPA; (6Z,9Z,12Z,15Z,18Z)-TPA; (9Z,12Z,15Z,18Z)-TTA; EPA; myristic acid; cis-vaccenic acid; Cholesterol Ester; cholesterol-ester pool; cholest-5-ene-3beta,7alpha,24(S)-triol; cholest-5-ene-3beta,7alpha,25-triol; cholest-5-ene-3beta,7alpha,27-triol; 4-aminobutanal; 6-[(1S,2R)-1,2-dihydroxy-3-triphosphooxypropyl]-7,8-dihydropterin; CTP; dGMP; dGTP; glycerone; DHAP; dTMP; dTTP; FAD; formaldehyde; glucose-1-phosphate; isomaltose; 3-keto-beta-D-galactose; lactose-6-phosphate; 3-ketolactose; gamma-glutamyl-beta-cyanoalanine; uroporphyrinogen I; coproporphyrinogen I; gamma-glutamyl-3-aminopropiononitrile; GM2; GM1; PRPP; UDP-glucose; prostaglandin H2; prostaglandin I2; CDP; dTDP; L-3-cyanoalanine; antichymotrypsin; antitrypsin; apoA1; fibrinogen; haptoglobin; plasminogen; prothrombin; MAM00186e; chitobiose; taurolithocholate; glycolithocholate; tauroursodeoxycholate; glycoursodeoxycholate; sulfochenodeoxycholate; Gm4-Pool; glutathionyl-leukotriene C4; S-glutathionyl-2-4-dinitrobenzene; S-glutathionyl-ethacrynic acid; lithocholate; ursodeoxycholate; sulfoglycolithocholate; sulfotaurolithocholate; reverse triiodthyronine; prostaglandin A1; prostaglandin A2; prostaglandin B1; prostaglandin B2; prostaglandin C1; prostaglandin C2; prostaglandin D1; prostaglandin D3; prostaglandin E3; prostaglandin F1alpha; prostaglandin F2beta; prostaglandin G2; malonyl-CoA; eicosanoyl-CoA; CoA; 3-oxodocosanoyl-CoA; spermine monoaldehyde; spermidine monoaldehyde 2; spermidine dialdehyde; hypothiocyanite; spermidine monoaldehyde 1; maltopentaose; beta-casomorphin; beta-casomorphin (1-6); neocasomorphin; neocasomorphin (1-5); apelin-13; apelin-(1-12); maltoheptaose; maltononaose; cyanosulfurous acid anion; Cyanate; 2,3-cyclic-UMP; 3-UMP; kinetensin; kinetensin 1-7; kinetensin 1-8; neuromedin N; neuromedin N(1-4); kinetensin 1-3; kinetensin 4-8; N-acetyl-seryl-aspartyl-lysyl-proline; N-acetyl-seryl-aspartate; lysyl-proline; hypochlorite.
Boundary reactions, extracellular, leaves the system: nitryl-chloride; gamma-CEHC-glucuronide; gamma-carboxyethyl-hydroxychroman; UDP-galactose; ceramide pool; D-galactosyl-N-acylsphingosine; alloxan; CDP-ethanolamine; 1,2-Diacyl-Sn-Glycerol (Didodecanoyl, N-C12:0); alpha-CEHC-glucuronide; 3-carboxy-alpha-chromanol; hepoxilin A3; 3-Hydroxy Butyryl Carnitine; 3-Hydroxydodecanoylcarnitine; 3-Hydroxydecanoylcarnitine; 3-Hydroxyhexadecenoylcarnitine; 3-Hydroxyhexadecanoylcarnitine; 3-Hydroxy-Isovaleryl Carnitine; 3-Hydroxyoctadecadienoylcarnitine; 3-Hydroxyoctadecanoyl Carnitine; 3-Hydroxy-Octadecenoyl Carnitine; 3-Hydroxy-Tetradecanoyl Carnitine; 3-Hydroxy Tetradecenoyl-7-Carnitine; 3-Hydroxy Trans7,10-Hexadecadienoyl Carnitine; 3-Hydroxy Trans5,8Tetradecadienoyl Carnitine; Decenoyl Carnitine; Decanoyl Carnitine; Sebacoyl Carnitine; Dodecanedioyl Carnitine; hexadecanedioic acid mono-L-carnitine ester; malonyl-carnitine; O-butanoylcarnitine; Succinyl Carnitine; Tiglyl Carnitine; Glutaryl Carnitine; Hexanoyl Carnitine; Adipoyl Carnitine; Octenoyl Carnitine; L-octanoylcarnitine; Suberyl Carnitine; Dodecenoyl Carnitine; dodecanoylcarnitine; Decadienoyl Carnitine; cis-erucic acid; behenic acid; docosanedioic acid; Isovaleryl Carnitine; Tetradecadienoyl Carnitine; Tetradecenoyl Carnitine; benzo[a]pyrene; naphthalene; aflatoxin B1; trichloroethene; bromobenzene; 7,12-dimethylbenz[a]anthracene; 4-(n-nitrosomethylamino)-1-(3-pyridyl)-1-butanone; 1-nitronaphthalene; 1,1-dichloroethylene; 1,2-dibromoethane; cobamide-coenzyme; D-alanyl-D-alanine; Beta-Glucans; carnosine; 3alpha,12alpha-dihydroxy-5beta-cholanate; Beta Glucan-Glycocholate Complex; beta glucan-taurocholic acid complex; beta glucan-taurodeoxycholic acid complex; Glycyl-Glycine; Glycylsarcosine; Gums; guar gum-deoxyxholic acid complex; Guar Gum-Glycocholate Complex; guar gum-taurocholic acid complex; Leucyl-Glycine; Leucylleucine; Pectin; pectin-deoxycholic acid complex; Pectin-Glycocholate Complex; pectin-taurocholic acid complex; Psyllium; psillium-glycocholic acid complex; psyllium-taurocholic acid complex; psyllium-taurodeoxycholic acid complex; S-Sulfo-L-Cysteine; taurodeoxycholate; cysteamine; dephospho-CoA; FMN; hypotaurine; phosphopantetheine; pantetheine; ubiquinone; ubiquinol; 4-hydroxyphenylpyruvate; 3-methyl-2-oxobutyrate; 2-oxo-3-methylvalerate; 4-methyl-2-oxopentanoate; 5-methylthioadenosine; TAG-extraction; chylomicron; 5-oxoproline; SAH; AICAR; anthranilate; N-carbamoyl-L-aspartate; SMCFA-blood-pool; NEFA blood pool in; (3R)-phytanic acid; VLDL; HDL; LDL; chylomicron remnant; VLDL remnant; HDL remnant; LDL remnant; NEFA blood pool out; CO2; alanine; cysteine; NH3; urate; H+; glycerol; acetate; ornithine; sulfite; phospholipids extracellular pool; methylimidazoleacetic acid; 4-aminobutyrate; dopamine; noradrenaline; 5-hydroxy-L-tryptophan; adrenaline; D-aspartate; D-alanine; ethanol; 5-formyl-THF; PNP; lactose; H2S; 1-methylnicotinamide; thiamin-P; thiamin-PPP; heme; dihydroneopterin; biocytin; heparan sulfate proteoglycan; keratan sulfate I; keratan sulfate I, degradation product 1; keratan sulfate II (core 2-linked).
Boundary reactions, extracellular, leaves the system: keratan sulfate II (core 4-linked); chondroitin sulfate A (GalNAc4S-GlcA) proteoglycan; chondroitin sulfate B - dermatan sulfate (IdoA2S-GalNAc4S) proteoglycan; chondroitin sulfate C (GalNAc6S-GlcA) proteoglycan; chondroitin sulfate D (GlcNAc6S-GlcA2S) proteoglycan; chondroitin sulfate E (GalNAc4,6diS-GlcA) proteoglycan; hyaluronate; hyaluronan biosynthesis, precursor 1; de-Fuc form of PA6; PA6; n2m2nmasn; sialyl-Tn antigen; disialyl-T antigen; estradiol-17beta 3-glucuronide; LPL; sarcosine; acetoacetate; pyruvate; (R)-3-hydroxybutanoate; L-lactate; D-lactate; mannose; xylitol; fructose; galactose; ADP-ribose; nicotinate; retinol; iodide; nitrite; alpha-tocotrienol; gamma-tocotrienol; ITP; dITP; hemoglobin; ascorbate; hydrogen-cyanide; homoserine; lepidimoide; leukotriene F4; malonate; oxalate; chitin-component; glucosamine; selenate; 2-acetyl-1-alkyl-sn-glycero-3-phosphocholine; 1-organyl-2-lyso-sn-glycero-3-phosphocholine; citrulline; apoC-lys; D-xylose; glycophosphatidylinositol-(GPI)-anchored-protein-precursor; 10-formyl-THF; 10-formyl-THF-glu(5); 10-formyl-THF-glu(6); 10-formyl-THF-glu(7); fatty acid pool; 13-cis-retinoyl-glucuronide; 24R,25-dihyoxyvitamin D2; (24R)-24,25-dihydroxycalciol; 4-nitrocatechol; 25-hydroxyvitamin D2; calcidiol; 2-hydroxybutyrate; 2-methylcitrate; 3,4-dihydroxyphenylethyleneglycol; L-dopa; cGMP; L-3-amino-isobutanoate; D-3-amino-isobutanoate; 4-hydroxy-debrisoquine; 4-hydroxyphenylacetate; isocaproic-aldehyde; 4-hydroxy-tolbutamide; 4-nitrophenyl-sulfate; 4-pyridoxate; 5-alpha-dihydrotestosterone; 5alpha-dihydrotestosterone-glucuronide; 5alpha-dihydrotestosterone-sulfate; pentaglutamyl-folate(DHF); 5-hydroxy-omeprazole; 5-methyl-THF; pentaglutamyl-folate(THF); hexaglutamyl-folate(DHF); 6beta-hydroxytestosterone; hexaglutamyl-folate(THF); heptaglutamyl-folate(DHF); heptaglutamyl-folate(THF); L-arabitol; acetaldehyde; acetone; type III A glycolipid; type IIIAb; N-acetylglucosamine; acetylcholine; sialyl(1,3)-sialyl(2,6)-galactosylgloboside; sialyl(2,3)-sialyl(2,6)-galactosylgloboside; 3,8-LD1; disialylgalactosylgloboside; VI3NeuAc-nLc6Cer; adenine; adenosine; ADP; ADP-ribose-2-phosphate; etiocholan-3alpha-ol-17-one 3-glucuronide; 1-alkyl-2-lysoglycerol-3-phosphocholine; AKG; beta-alanine; aldosterone; AMP; androsterone; androsterone-glucuronide; antipyrine; alpha-pinene-oxide; (+)-alpha-pinene; 20alpha-hydroxy-4-pregnen-3-one; L-arabinose; bilirubin-bisglucuronoside; bilirubin-monoglucuronoside; bilirubin; cAMP; beta-carotene; (-)-trans-carveol; calcitroic acid; cys-gly; cholate; glycocholate; taurocholate; glycochenodeoxycholate; taurochenodeoxycholate; citrate; CMP; CO; coumarin; creatine; cytosine; corticosterone; cytidine; deoxycytidine; deoxyadenosine; 5-deoxyadenosine; debrisoquin; deoxyguanosine; dehydroascorbic acid; dehydroepiandrosterone sulfate; dihydrofolate; digalactosylceramidesulfate; deoxyinosine; edaravone; 2,6-dimethylheptanoyl-carnitine; dopamine-3-O-sulfate.
Boundary reactions, extracellular, leaves the system: deoxyribose; deoxyuridine; aflatoxin B1-exo-8,9-epoxide; ebastine; hydroxylated-ebastine; 16-glucuronide-estriol; estrone-glucuronide; estrone 3-sulfate; formate; III3Fuc-nLc6Cer; Leb Glycolipid; fucacgalfucgalacglcgalgluside heparan sulfate; IV3NeuAc,III3Fuc-nLc4Cer; IV3Neu5Ac,III4Fuc-Lc4Cer; fucfuc132galacglcgal14acglcgalgluside heparan sulfate; fucfucfucgalacglc13galacglcgal14acglcgalgluside heparan sulfate; fucfucfucgalacglcgal14acglcgalgluside heparan sulfate; lacto-N-fucopentaosyl-III-ceramide; fucgalfucgalacglcgalgluside heparan sulfate; fucosyl-galactosylgloboside; 6-deoxy-L-galactose; gal-glcnac-gal-globoside; galfuc12gal14acglcgalgluside heparan sulfate; galgalfucfucgalacglcgalacglcgal14acglcgalgluside heparan sulfate; galgalgalthcrm heparan sulfate; globoside; GD1beta; (5-L-glutamyl)-L-amino acid; GD1c; GDP; betaine; glycerate; GMP; GP1c; GP1calpha; GQ1b; GQ1balpha; guanosine; GT1a; GSSG; GTP; guanine; H2O2; 4-hydroxy-17beta-estradiol; umbelliferone; 6-hydroxypaclitaxel; hypoxanthine; IDP; IMP; inosine; leukotriene A4; leukotriene B4; leukotriene C4; LTD4; leukotriene E4; limonene; maltose; maltotriose; methanol; L-metanephrine; 3-mercaptolactate-cysteine-disulfide; methylglyoxal; NAD+; NADP+; nifedipine; hydroxy-nifedipine; NO; norepinephrine sulfate; O2-; 9-O-acetylated-GD3; 9-O-acetylated-GT3; hydroxide; omeprazole; (1R,2S)-naphthalene 1,2-oxide; [protein]-L-lysine; perillyl alcohol; phenylacetylglutamine; phylloquinone; progesterone; D-proline; prostaglandin D2; prostaglandin E1; prostaglandin E2; prostaglandin F2alpha; pyridoxamine; pyridoxal; ribitol; retinoyl-glucuronide; ribose; D-serine; (S)-3-sulfolactate; sphingosylphosphorylcholine; sphinganine-1-phosphate; sphingosine-1-phosphate; serotonin; starch structure 1; starch structure 2; succinate; sucrose; D-tagatose; taurine; paclitaxel; thiocyanate; THF; thymine; thymidine; thyroxine; tolbutamide; trehalose; triiodothyronine; 3,5,3-triiodothyronine-4-sulfate; testosterone; testosterone glucuronide; testosterone sulfate; thiosulfate; thromboxane A2; tyramine-O-sulfate; UDP; UMP; uracil; urea; uridine; UTP; vitamin D2; vitamin D3; 12-hydroxydodecanoic acid; 14-hydroxytetradecanoic acid; 16-hydroxyhexadecanoic acid; 19-hydroxytestosterone; galactosylglycerol; maltodecaose; phenylacetylglycine; XTP; itaconate; estriol; etiocholanolone; D-ornithine; D-arginine; ADP-glucose; ADP-mannose; D-ribulose; creatinine; glucose-1,6-bisphosphate; hyodeoxycholate; glycodeoxycholate; L-iduronic acid; 4-nitrophenyl-phosphate; 5-L-gamma-glutamyl; agmatine; D-glucitol.
Boundary reactions, extracellular, leaves the system: G00022; G00032; G00086; N-acetyl-D-mannosamine; orotate; pyridoxal-phosphate; spermine dialdehyde; xanthurenate; homovanillate; G00040; G00079; G00082; G00083; V3(NeuAc)2-Gb5Cer; n5m2masn; coproporphyrin I; coproporphyrin III; gpi_sig; dgpi_prot heparan sulfate; dem2emgacpail_prot heparan sulfate; glcnac-alpha-1,4-core 2; 3-deoxy-D-glycero-D-galacto-2-nonulosonic acid; eumelanin; core 5; core 7; core 8; mem2emgacpail_prot heparan sulfate; 4-hydroxy-all-trans-retinoate; m3gacpail_prot heparan sulfate; spermine; dolichol; glycogen; albumin; propanoate; butyrate; valeric acid; hexanoic acid; heptylic acid; octanoic acid; nonanoic acid; decanoic acid; undecylic acid; 2-phospho-D-glycerate; 5-hydroxyindoleacetate; 3-ureidopropionate; phosphocholine; L-cystathionine; dCMP; dimethylglycine; ethanolamine-phosphate; sn-glycerol-3-PC; glyceraldehyde; guanidinoacetate; homocysteine; isocitrate; 4-hydroxy-2-quinolinecarboxylic acid; L-2-aminoadipate; kynurenine; PEP; quinolinate; xanthosine-5-phosphate; xanthosine; 3-phospho-D-glycerate; 3-hydroxyanthranilate; UDP-glucuronate; 3-hydroxy-L-kynurenine; nicotinate ribonucleotide; orotidine-5-phosphate; sn-glycerol-3-phosphate; argininosuccinate; O-acetylcarnitine; O-propanoylcarnitine; (6Z,9Z)-octadecadienoylcarnitine; octadecenoylcarnitine(5); stearoylcarnitine; L-palmitoylcarnitine; palmitoleoyl-carnitine; 3-Methyl-Thio-Propionate; biomass; chenodiol; LacCer pool; Chylomicron Lipoprotein; steroids; xenobiotics; arachidonate derivatives; 1,2-diacylglycerol-LD-PC pool; N-formyl-L-glutamate; alpha-muricholic acid; beta-muricholic acid; dehydrocholic acid; tauro-alpha-muricholic acid; omega-muricholic acid; taurohyocholic acid; glycohyocholic acid; glycohyodeoxycholic acid; glycodehydrocholic acid; hyocholic acid; tauro-omega-muricholic acid; tauro-beta-muricholic acid; murideoxycholic acid; taurodehydrocholic acid; tauro-hyodeoxycholic acid; 8,9-EET; 12(S)-HPETE; 15(S)-HPETE; 15-keto-prostaglandin F2alpha; 21-hydroxypregnenolone; 2-oxoadipate; 4-hydroxyphenyllactate; 3-hydroxyisobutyrate; hydracrylate; 3-(3-Hydroxy-Phenyl)Propionate Hydroxy Derivative Glucuronide; 3-Methylhistidine; 3-ureidoisobutyrate; 4-acetamidobutanoate; gamma-butyrobetaine; dihydrothymine; 5,6-Dihydrouracil; 5(S)-HPETE; provitamin D3; Acetyl-Glycine; Acetyl-L-Lysine; N-acetylornithine; Acetyl-Threonine; adipic acid; 2-hydroxyadipic acid; SAM; 19-Hydroxyandrost-4-Ene-3,17-Dione; O-Arachidonoyl Ethanolamine; biliverdin; (S)-2-aminobutanoate; N-acetylmethionine; 13(S)-HPODE; 5(S)-HETE; prostaglandin J2; lipoxin A4; lipoxin B4; anandamide; 5,6-EET; 11,12-EET; 14,15-EET; 9(10)-EpOME; 12(13)-EpOME; 6-oxo-prostaglandin F1alpha; 5beta-cholestane-3alpha,7alpha,12alpha,24s,25-pentol; 8-Dehydrocholesterol; N-acetyl-L-alanine; N-acetyl-L-asparagine; 3-hydroxyisovaleric acid; 3-O-methyldopa.
Boundary reactions, extracellular, leaves the system: 6-trans-LTB4; 15(S)-HETrE; (11Z,14Z)-eicosadienoic acid; 15-deoxy-delta-12,14-PGD2; androsterone sulfate; 5,12,20-TriHETE; 15(S)-HEPE; leukotriene B5; 14,15-DiHETE; cortisone; C12:0-Ethanolamide, Didecanoyl Ethanolamide; Dihomo-Gamma-Linolenoyl Ethanolamide; Docosahexaenoyl Ethanolamide; Docosatetraenoyl Ethanolamide (22:4, Delta 7, 10, 13, 16); dodecanedioic acid; (9E)-octadecenoylcarnitine; N-formimino-L-glutamate; methylmalonate; Heptadecanoyl Thanolamide (C17:0); Hexadecenoyl Ethanolamide, C16:1-Ethanolamide (Delta 9); Hexadecanediocacid; homogentisate; homocarnosine; Homocitrulline; hexanoyl-CoA; 20-COOH-LTB4; 20-OH-LTB4; Linoleoyl Ethanolamide; linoleic-carnitine; L-pipecolate; lathosterol; 1-Arachidonoyl Glycerol; 1-Linoleoylglycerol; 1-Oleoylglycerol; 1-Palmitoylglycerol; 1-Stearoylglycerol; (R)-mevalonate; inositol-1-phosphate; N-acetyl-L-aspartate; N-(omega)-hydroxyarginine; Oleoyl Ethanolamide; 1-Arachidonoylglycerophosphoinositol; 1-Palmitoylglycerophosphoinositol; 1-Stearoylglycerophosphoinositol; 2-Linoleoylglycerophosphocholine; 2-Oleoylglycerophosphocholine; 2-Palmitoylglycerophosphocholine; 2-Stearoylglycerophosphocholine; 1-Arachidonoyl-Glycero-3-Phosphocholine; 1-Docosahexaenoylglycerophosphocholine; 1-Eicosadienoylglycerophosphocholine (Delta 11,14); 1-Eicosatrienoylglycerophosphocholine (Delta 11, 14, 17); 1-Heptadecanoylglycerophosphocholine; 1-Linoleoylglycerophosphocholine (Delta 9,12); 1-Myristoylglycerophosphocholine; 1-Pentadecanoylglycerophosphocholine, Sn1-Lpc (15:0); 1-Octadeca-Trienoylglycerophosphocholine, Sn1-Lpc (18:3, Delta 9, 12, 15); 1-Octadeca-Trienoylglycerophosphocholine, Sn1-Lpc (18:3, Delta 6, 9, 12); 1-Nonadecanoylglycerophosphocholine, Sn1-Lpc (19:0); 1-Eicosenoylglycerophosphocholine (Delta 11) ,Sn1-Lpc (20:1); 1-Dihomo-Linolenoylglycerophosphocholine (20:3, Delta 8, 11, 14), Lysopc A C20:3; 1-Eicosatetraenoylglycerophosphocholine (Delta 8, 11, 14, 17), Sn1-Lpc (20:4); 1-Eicosapentenoylglycerophosphocholine (Delta 5, 8, 11, 14, 17), Sn1-Lpc (20:5); 1-Docosatetraenoylglycerophosphocholine (Delta 7, 10, 13, 16), Sn1-Lpc (22:4); 1-Docosapentenoylglycerophosphocholine (Delta 7, 10, 13, 16, 19), Sn1-Lpc (22:5)-W3; 1-Docosapentenoylglycerophosphocholine (Delta 4, 7, 10, 13, 16), Sn1-Lpc (22:5)-W6; 1-Docosahexenoylglycerophosphocholine (Delta 4, 7, 10, 13, 16, 19), Sn1-Lpc (22:6); 1-Lignocericylglycerophosphocholine (24:0), Lysopc A C24; Lysopc A C26:1 (Delta 5); Lysopc A C28:0; Lysopc A C28:1 (Delta 5); 1-Oleoylglycerophosphocholine (Delta 9); 1-Palmitoylglycerophosphocholine; 1-Palmitoleoylglycerophosphocholine (Delta 9); 1-Stearoylglycerophosphocholine; L-hydroxylysine; 1-Didecanoylglycerophosphoethanolamine (C12:0 Pe); 1-Tridecanoylglycerophosphoethanolamine (C13:0 Pe); 1-Myristoylglycerophosphoethanolamine (C14:0 Pe); 1-Pentadecanoylglycerophosphoethanolamine (C15:0 Pe); 1-Hexadecenoylglycerophosphoethanolamine (C16:1 Pe, Delta 9); 1-Heptadecanoylglycerophosphoethanolamine (C17:0 Pe); 1-Eicosatrienoylglycerophosphoethanolamine (Delta 11, 14, 17), Lpe (20:3); 1-Docosatetraenoyglycerophosphoethanolamine (22:4, Delta 7, 10, 13, 16); 1-Docosahexenoylglyceroethanolamine (Delta 4, 7, 10, 13, 16, 19), Lpe (22:6); 2-Linoleoylglycerophosphoethanolamine; 1-Arachidonoyl-Sn-Glycero-3-Phosphoethanolamine; 1-Dihomo-Linolenoylglycerophosphoethanolamine (20:3, Delta 8, 11, 14); 1-Linoleoylglycerophosphoethanolamine (Delta 9,12); Pentadecanoyl Thanolamide (C15:0); 1-Oleoylglycerophosphoethanolamine (Delta 9); 1-Palmitoylglycerophosphoethanolamine; 1-Stearoylglycerophosphoethanolamine; Palmitoylethanolamide; saccharopine; sebacic acid; Sm (D18:0/24:1), Sphingomyelin; Sm (D18:1/14:0), Sphingomyelin; Sm (D18:1/15:0), Sphingomyelin; Sm (D18:1/16:0), Sphingomyelin; Sm (D18:1/16:1), Sphingomyelin; Sm (D18:1/17:0), Sphingomyelin; Sm (D18:1/18:0), Sphingomyelin; Sm (D18:1/18:1), Sphingomyelin; Sm (D18:1/20:0), Sphingomyelin; Sm (D18:1/20:1), Sphingomyelin; Sm (D18:1/21:0), Sphingomyelin; Sm (D18:1/22:0), Sphingomyelin; Sm (D18:1/22:1), Sphingomyelin; Sm (D18:1/23:0), Sphingomyelin; Sm (D18:0/24:0), Sphingomyelin; Sm (D18:0/25:0), Sphingomyelin; Stearoyl Ethanolamide; suberic acid; cia-5,8, tetradecadienoic acid; C14:0-Ethanolamide, Tetradecanoyl Ethanolamide; threonate; N6,N6,N6-trimethyl-L-lysine; Tridecanoyl Thanolamide (C13:0); tetradecenoylcarnitine(5); thromboxane B2; urocanate; 20-HETE; 1-Vaccenoyl-Cholesterol, Cholesterol-Ester (18:1, Delta 11); 1-Linoleoyl-Cholesterol, Cholesterol-Ester (18:2, Delta 9, 12); 1-Gamma-Linolenoyl-Cholesterol, Cholesterol-Ester (18:3, Delta 6, 9, 12); Cholesteryl Arachidonate, Cholesterol-Ester (20:4, Delta 5,8,11,14); cholesteryl (5Z,8Z,11Z,14Z,17Z)-eicosapentaenoate; Cholesteryl Docosahexanoate, Cholesterol-Ester (22:6, Delta 4,7,10,13,16,19); Acetyl Isoleucine (Chemspider Id: 9964364); N-Acetylleucine; Acetylhomoserine; 3-(3-Hydroxy-Phenyl)Propionate; 3-methoxytyramine; 5-aminolevulinate; D-Arabitol; N-acetyl-L-glutamate; allantoin; cis-gondoic acid; lauric acid; Glycerol 2-Phosphate; glycolate; L-cysteate; OAA; phenylacetate; Phenyllactate; 3-phosphoserine; (9E)-tetradecenoic acid; 3-hydroxycinnamic acid; hippurate.